Ubiquinone and other terpenoid-quinone biosynthesis in Lactobacillus taiwanensis
Subsystem of Lactobacillus taiwanensis strain 107d (Tjmoutinho/Lactobacillus), a genome-scale metabolic model of Lactobacillus taiwanensis. It holds 7 reactions and 1 gene.
The model file names no subsystems; reactions are grouped by the subsystem or pathway that their identifiers have in BiGG, VMH, KEGG or MetaCyc, so a group may be only a fragment of its pathway.

- 2-Oxoglutarate + L-Tyrosine <-> L-Glutamate + p-hydroxyphenylpyruvate in the cytosol. L-Tyrosine:2-oxoglutarate aminotransferase (EC 2.6.1.1, 2.6.1.5, 2.6.1.57), encoded by 508451_._23_._peg_._1433.
- S-Adenosyl-L-methionine + 2-Octaprenyl-6-hydroxyphenol -> S-Adenosyl-homocysteine + H+ + 2-Octaprenyl-6-methoxyphenol in the cytosol. S-adenosyl-L-methionine:3-(all-trans-octaprenyl)benzene-1,2-diol 2-O-methyltransferase (EC 2.1.1.222), no gene assigned.
- 4-Hydroxybenzoate + Farnesylfarnesylgeraniol -> PPi + H+ + 3-Octaprenyl-4-hydroxybenzoate in the cytosol. all-trans-octaprenyl-diphosphate:4-hydroxybenzoate 3-octaprenyltransferase (EC 2.5.1.-, 2.5.1.39), no gene assigned.
- H+ + 3-Octaprenyl-4-hydroxybenzoate -> CO2 + 2-Octaprenylphenol in the cytosol. 3-octaprenyl-4-hydroxybenzoate carboxy-lyase (EC 4.1.1.-), no gene assigned.
- S-Adenosyl-L-methionine + 2-Octaprenyl-6-methoxy-1,4-benzoquinone -> S-Adenosyl-homocysteine + H+ + 2-Octaprenyl-3-methyl-6-methoxy-1,4-benzoquinone in the cytosol. rxn03397_c (EC 2.1.1.201), no gene assigned.
- NADPH + O2 + H+ + 2-Octaprenyl-3-methyl-6-methoxy-1,4-benzoquinone -> H2O + NADP + 2-Octaprenyl-3-methyl-5-hydroxy-6-methoxy-1,4-benzoquinone in the cytosol. 2-Octaprenyl-3-methyl-6-methoxy-1,4-benzoquinone ,NADPH2:oxygen oxidoreductase (EC 1.14.13.-), no gene assigned.
- S-Adenosyl-L-methionine + 2-Octaprenyl-3-methyl-5-hydroxy-6-methoxy-1,4-benzoquinone -> S-Adenosyl-homocysteine + H+ + Ubiquinone-8 in the cytosol. 3-demethylubiquinone-9 3-o-methyltransferase (EC 2.1.1.64), no gene assigned.